uracil degradation I (reductive) in an organism or community that the file does not name
Subsystem of C_acetobutylicum (DriesClose/Validation-PaRMMoSaHN), a genome-scale metabolic model of an organism or community that the file does not name. It holds 3 reactions and 1 gene.

1. 5,6-Dihydrouracil:NADP+ oxidoreductase, EC 1.3.1.2
   NADP + Hydrouracil ⇌ H+ + NADPH + Uracil  (cytosol)
   Genes: BCPNCO_04075
   KEGG R00978; MetaNetX MNXR97814

2. 5,6-Dihydrothymine:NADP+ oxidoreductase, EC 1.3.1.2
   NADP + Dihydrothymine ⇌ H+ + NADPH + Thymine  (cytosol)
   Genes: BCPNCO_04075
   MetaNetX MNXR97815

3. 5,6-dihydro-5-fluorouracil:NADP+ 5-oxidoreductase, EC 1.3.1.2
   H+ + NADPH + 5-FU ⇌ NADP + 5-Fluorodihydrouracil  (cytosol)
   Genes: BCPNCO_04075
   KEGG R08226; MetaNetX MNXR95070